# Cardiolipin Biosynthesis CL(10:0/12:0/20:0/28:1(9Z)) (PW003910)

Organism: Saccharomyces cerevisiae S288C
Source: YMDB

## Reactions of these enzymes among the pathway's metabolites
1. PA(10:0/12:0) + Hydrogen Ion + Cytidine triphosphate => Pyrophosphate + CDP-DG(10:0/12:0); enzyme: Phosphatidate cytidylyltransferase (CDS1), Phosphatidate cytidylyltransferase, mitochondrial (TAM41)
2. CDP-DG(10:0/12:0) + Glycerol 3-phosphate => PGP(16:0/16:0) + Hydrogen Ion + Cytidine monophosphate; enzyme: CDP-diacylglycerol--glycerol-3-phosphate 3-phosphatidyltransferase (PGS1)
3. PGP(16:0/16:0) + water => phosphate + PG(16:0/16:0); enzyme: Phosphatidylglycerophosphatase GEP4, mitochondrial (GEP4)
4. PG(16:0/16:0) + CDP-DG(20:0/28:1(9Z)) => Cytidine monophosphate + Hydrogen Ion + CL(10:0/12:0/20:0/28:1(9Z)); enzyme: Cardiolipin synthase (CRD1)
5. CL(10:0/12:0/20:0/28:1(9Z)) => 1-MLCL(0:0/10:0/12:0/20:0); enzyme: Cld1p (N1P9W4)
6. 2-MLCL(10:0/12:0/20:0/0:0) => CL(10:0/12:0/20:0/28:1(9Z)); enzyme: Taz1p (N1NWI7)

## Proteins
Probable 1-acyl-sn-glycerol-3-phosphate acyltransferase (SLC1, YDL052C, P33333); Glycerol-3-phosphate O-acyltransferase 1 (GPT1, YBL011W, P32784); Glycerol-3-phosphate O-acyltransferase 2 (GPT2, YKR067W, P36148); Lysophospholipid acyltransferase (ALE1, YOR175C, Q08548); CDP-diacylglycerol--glycerol-3-phosphate 3-phosphatidyltransferase (PGS1, YCL004W, P25578); Phosphatidate cytidylyltransferase (CDS1, YBR029C, P38221); Cardiolipin synthase (CRD1, YDL142C, Q07560); Lipase 5 (TGL5, YOR081C, Q12043); Lipase 4 (TGL4, YKR089C, P36165); Phosphatidylglycerophosphatase GEP4, mitochondrial (GEP4, YHR100C, P38812); Taz1p (N1NWI7); Cld1p (N1P9W4); Mitochondrial distribution and morphology protein 35 (MDM35, YKL053C-A, O60200); Mitochondrial distribution and morphology protein 10 (MDM10, YAL010C, P18409); Maintenance of mitochondrial morphology protein 1 (MMM1, YLL006W, P41800); Mitochondrial distribution and morphology protein 34 (MDM34, YGL219C, P53083); Phosphatidate cytidylyltransferase, mitochondrial (TAM41, YGR046W, P53230); Protein UPS1, mitochondrial (UPS1, YLR193C, Q05776); Lysophosphatidic acid:oleoyl-CoA acyltransferase 1 (LOA1, YPR139C, Q06508); Mitochondrial distribution and morphology protein 12 (MDM12, YOL009C, Q92328)

## Metabolites
Coenzyme A; Glycerol 3-phosphate; Pyrophosphate; LPA(16:0/0:0); Cytidine triphosphate; Palmityl-CoA; Dihydroxyacetone phosphate; Cytidine monophosphate; NADPH; NADP; hexadec-2-enoyl-CoA; palmitoyl-CoA; hydron; water; phosphate; PA(16:0/16:1(9Z)); CL(10:0/12:0/20:0/28:1(9Z)); 1-MLCL(0:0/10:0/12:0/20:0); 2-MLCL(10:0/12:0/20:0/0:0); CDP-DG(10:0/12:0); CDP-DG(20:0/28:1(9Z)); PA(10:0/12:0); PGP(16:0/16:0); PG(16:0/16:0); Glycerone phosphate